Carbon fixation pathways in prokaryotes - Psychromonas sp. GE-S-Ul-11
KEGG pathway psys00720
Organism: Psychromonas sp. GE-S-Ul-11 (Prokaryotes > Bacteria > other Gammaproteobacteria > Psychromonas)
Projected from a reference pathway through KEGG orthologs, so not all of it need apply to this organism.
Only part of this genome's gene assignments is listed here.
Class: Metabolism > Energy metabolism

Carbon fixation is an important pathway for autotrophs living in various environments. Plants and cyanobacteria fix CO2 as organic compounds using solar energy mainly by the reductive pentose phosphate cycle (also called Calvin cycle, Calvin-Benson cycle, or Calvin-Benson-Bassham cycle). There are, at least, five additional carbon fixation pathways known to exist in autotrophic bacteria and archaea, which differ in reducing compounds, energy source, and oxygen sensitivity of enzymes. (i) The reductive citric acid cycle (Arnon-Buchanan cycle) is found in microaerophiles and anaerobes, such as green sulfur bacteria. In one complete turn of this cycle, four molecules of CO2 are fixed by the enzymes that are sensitive to oxygen, resulting in the production of one molecule of oxaloacetate, which is itself an intermediate of the cycle. (ii) The reductive acetyl-CoA pathway (Wood-Ljungdahl pathway) is found in strictly anaerobic bacteria and archaea (Proteobacteria, Planctomycetes, Spirochaetes, and Euryarchaeota), some of which are methane-forming. A bifunctional enzyme, carbon monoxide dehydrogenase/acetyl-CoA synthase, catalyzes the reactions from CO2 to CO and from CO2 to a methyl group, and then to generate acetyl-CoA. (iii) The 3-hydroxypropionate bicycle is found in some green non-sulphur bacteria of the family Chloroflexaceae. In one complete turn of this bicycle, three molecules of bicarbonate are converted into one molecule of pyruvate. In addition, this bicycle provides the secondary benefit of useful intermediates for biosynthesis: acetyl-CoA, glyoxylate, and succinyl-CoA. (iv) The hydroxypropionate-hydroxybutyrate cycle is found in aerobic Crenarchaeota, Acidianus, Metallosphaera, and Sulfolobales. Some of the intermediates and the carboxylation reactions are the same as in the 3-hydroxypropionate bicycle. One complete turn of this cycle generates two molecules of acetyl-CoA, one of which is reutilized in the the cycle and the other is removed for cell material biosynthesis. (v) The dicarboxylate-hydroxybutyrate cycle was named after its intermediates: succinate (a kind of dicarboxylate) and hydroxybutyrate. This cycle has been found only in Ignicoccus hospitals, a strictly anaerobic hyperthermophilic archaea. Recent genome study suggests that this cycle may exist in Desulfurococcales (to which Ignicoccus belongs) and Thermoproteales (a taxon close to the origin of archaea). The first half of the cycle, from acetyl-CoA to succinate-CoA, corresponds to the reductive citric acid cycle and the latter half of the cycle, from succinate-CoA to two molecules of acetyl-CoA, corresponds to the hydroxypropionate-hydroxybutyrate cycle.

## Reactions
* Succinate <=> Fumarate. Quinone + Succinate <=> Hydroquinone + Fumarate (R02164, EC 1.3.5.1). Catalysed by succinate dehydrogenase flavoprotein subunit: sdhA (ACJ3XG_16770).
* Succinate => Succinyl-CoA. ATP + Succinate + CoA <=> ADP + Orthophosphate + Succinyl-CoA (R00405, EC 6.2.1.5). Catalysed by succinyl-CoA synthetase alpha subunit: sucD (ACJ3XG_16745); succinyl-CoA synthetase beta subunit: sucC (ACJ3XG_16750).
* Acetate => Acetyl-CoA. ATP + Acetate + CoA <=> AMP + Diphosphate + Acetyl-CoA (R00235, EC 6.2.1.1). Catalysed by acetyl-CoA synthetase: acs (ACJ3XG_09790).
